One subsystem of AGORA2 Shigella flexneri 1485 80, a genome-scale metabolic model of Shigella flexneri 1485 80, version 2.01: 181 reactions and 3 genes.

reaction | equation | compartment | EC | gene rule | PMID
1-hydroxy S-ibuprofen beta-glucuronidase | 1-hydroxy S-ibuprofen-glucuronide + Water → 1-hydroxy S-ibuprofen + D-glucuronate + proton | cytosol | - | 766155.3.1946_56.peg | -
1-OH-midazolam-glucuronide beta-glucuronidase | 1-OH-midazolam-glucuronide + Water → 1-OH-midazolam + D-glucuronate | cytosol | - | 766155.3.1946_56.peg | -
2-hydroxy-atorvastatin-acyl-glucuronide beta-glucuronidase | 2-hydroxy-atorvastatin-acyl-glucuronide + Water → 2-hydroxy-atorvastatin-acid / ortho-hydroxy-atorvastatin acid + D-glucuronate + proton | cytosol | - | 766155.3.1946_56.peg | -
2-hydroxy-atorvastatin-lactone-glucuronide beta-glucuronidase | 2-hydroxy-atorvastatin-lactone-glucuronide + Water → 2-hydroxy-atorvastatin-lactone / ortho-hydroxy-atorvastatin lactone + D-glucuronate | cytosol | - | 766155.3.1946_56.peg | -
2-hydroxy-S-ibuprofen beta-glucuronidase | 2-hydroxy S-ibuprofen-glucuronide + Water → 2-hydroxy-S-ibuprofen + D-glucuronate + proton | cytosol | - | 766155.3.1946_56.peg | -
2-Hydroxy Carbamazepine Glucuronide beta-glucuronidase | 2-Hydroxy Carbamazepine Glucuronide + Water → 2-Hydroxycarbamazepine + D-glucuronate | cytosol | - | 766155.3.1946_56.peg | -
2-Hydroxymetronidazole Glucuronide beta-glucuronidase | 2-Hydroxymetronidazole Glucuronide + Water → 2-Hydroxymetronidazole + D-glucuronate | cytosol | - | 766155.3.1946_56.peg | -
3-hydroxy S-ibuprofen beta-glucuronidase | 3-hydroxy S-ibuprofen-glucuronide + Water → 3-hydroxy S-ibuprofen + D-glucuronate + proton | cytosol | - | 766155.3.1946_56.peg | -
3-Hydroxy Carbamazepine Glucuronide beta-glucuronidase | 3-Hydroxy Carbamazepine Glucuronide + Water → 3-Hydroxycarbamazepine + D-glucuronate | cytosol | - | 766155.3.1946_56.peg | -
3-Hydroxydesloratadine Glucuronide beta-glucuronidase | 3-Hydroxydesloratadine Glucuronide + Water → 3-Hydroxydesloratadine + D-glucuronate | cytosol | - | 766155.3.1946_56.peg | -
3-Hydroxy N-Desethylamiodarone Glucuronide (3-Hydroxy_MDEA_Glc) (M15) beta-glucuronidase | 3-Hydroxy N-Desethylamiodarone Glucuronide (3-Hydroxy_MDEA_Glc) (M15) + Water → 3-Hydroxy N-Desethylamiodarone (3-Hydroxy_MDEA) (M8) + D-glucuronate | cytosol | - | 766155.3.1946_56.peg | -
3-Hydroxymorphinan O-Glucuronide beta-glucuronidase | 3-Hydroxymorphinan O-Glucuronide + Water → 3-Hydroxymorphinan + D-glucuronate | cytosol | - | 766155.3.1946_56.peg | -
4-Dehydroxytempol 1-O-Glucuronide beta-glucuronidase | 4-Dehydroxytempol 1-O-Glucuronide + Water → 4-Dehydroxytempol + D-glucuronate + proton | cytosol | - | 766155.3.1946_56.peg | -
4-OH-midazolam-glucuronide beta-glucuronidase | 4-OH-midazolam-glucuronide + Water → 4-OH-midazolam + D-glucuronate | cytosol | - | 766155.3.1946_56.peg | -
4-Hydroxydiclofenac Glucuronide beta-glucuronidase | 4-Hydroxydiclofenac Glucuronide + Water → 4-Hydroxydiclofenac + D-glucuronate + proton | cytosol | - | 766155.3.1946_56.peg | -
4-Hydroxybenzyl Ketoprofen Glucuronide beta-glucuronidase | 4-Hydroxybenzyl Ketoprofen Glucuronide + Water → 4-Hydroxybenzyl Ketoprofen + D-glucuronate + proton | cytosol | - | 766155.3.1946_56.peg | -
4-Hydroxy Levamisole Glucuronide beta-glucuronidase | 4-Hydroxy Levamisole Glucuronide + Water → 4-Hydroxy Levamisole (M1) + D-glucuronate | cytosol | - | 766155.3.1946_56.peg | -
4-Hydroxymethamphetamine Glucuronide beta-glucuronidase | 4-Hydroxymethamphetamine Glucuronide + Water → 4-Hydroxymethamphetamine + D-glucuronate + proton | cytosol | - | 766155.3.1946_56.peg | -
4-Hydroxypropranolol Glucuronide beta-glucuronidase | 4-Hydroxypropranolol Glucuronide + Water → 4-Hydroxypropanolol + D-glucuronate | cytosol | - | 766155.3.1946_56.peg | -
4-Hydroxy Triazolam Glucuronide beta-glucuronidase | 4-Hydroxy Triazolam Glucuronide + Water → 4-Hydroxytriazolam + D-glucuronate | cytosol | - | 766155.3.1946_56.peg | -
4-Hydroxyvoriconazole Glucuronide beta-glucuronidase | 4-Hydroxyvoriconazole Glucuronide + Water → 4-Hydroxyvoriconazole + D-glucuronate + proton | cytosol | - | 766155.3.1946_56.peg | -
Dihydrouracil Dehydrogenase (NADP) (5,6-dihydro-fluorouracil) | 5,6-Dihydro-5-fluorouracil + Nicotinamide adenine dinucleotide phosphate ⇌ 5-Fluorouracil + proton + Nicotinamide adenine dinucleotide phosphate - reduced | cytosol | - | 766155.3.2537_36.peg or 766155.3.2607_36.peg | -
5-hydroxy-fluvastatin-glucuronide beta-glucuronidase | 5-hydroxy-fluvastatin-glucuronide + Water → 5-hydroxy-fluvastatin + D-glucuronate | cytosol | - | 766155.3.1946_56.peg | -
5-Hydroxy-Sulfapyridine-O-Glucuronide beta-glucuronidase | 5-Hydroxy-Sulfapyridine-O-Glucuronide + Water → 5-Hydroxy-Sulfapyridine + D-glucuronate + proton | cytosol | - | 766155.3.1946_56.peg | -
6-beta-OH-gliclazide-glucuronide beta-glucuronidase | 6-beta-OH-gliclazide-glucuronide + Water → 6-beta-OH-gliclazide + D-glucuronate | cytosol | - | 766155.3.1946_56.peg | -
6-hydroxy-fluvastatin-glucuronide beta-glucuronidase | 6-hydroxy-fluvastatin-glucuronide + Water → 6-hydroxy-fluvastatin + D-glucuronate | cytosol | - | 766155.3.1946_56.peg | -
7-beta-OH-gliclazide beta-glucuronidase | 7-beta-OH-gliclazide-glucuronide + Water → 7-beta-OH-gliclazide + D-glucuronate | cytosol | - | 766155.3.1946_56.peg | -
7-hydroxy-Efavirenz Glucuronide beta-glucuronidase | 7-hydroxy-Efavirenz Glucuronide + Water → 7-hydroxy-Efavirenz + D-glucuronate + proton | cytosol | - | 766155.3.1946_56.peg | -
8 14-Dihydroxyefavirenz Glucuronide beta-glucuronidase | 8,14-Dihydroxyefavirenz Glucuronide + Water → 8,14-Dihydroxyefavirenz + D-glucuronate + proton | cytosol | - | 766155.3.1946_56.peg | -
8-hydroxy-Efavirenz Glucuronide beta-glucuronidase | 8-hydroxy-Efavirenz Glucuronide + Water → 8-hydroxy-Efavirenz + D-glucuronate + proton | cytosol | - | 766155.3.1946_56.peg | -
Acetaminophen glucuronide beta-glucuronidase | Acetaminophen glucuronide + Water → acetaminophen/ paracetamol + D-glucuronate | cytosol | - | 766155.3.1946_56.peg | -
Acetaminophen Glucuronide beta-glucuronidase | Acetaminophen Glucuronide + Water → acetaminophen/ paracetamol + D-glucuronate | cytosol | - | 766155.3.1946_56.peg | -
Acetyl 4-Aminobenzoylglycine Glucuronide beta-glucuronidase | Acetyl 4-Aminobenzoylglycine Glucuronide + Water → Acetyl 4-Aminobenzoylglycine + D-glucuronate | cytosol | - | 766155.3.1946_56.peg | -
Glycerone Phosphate Phosphohydrolase (Fostamatinib), periplasmatic | O2 [periplasm] + R788 (Fostamatinib) [periplasm] → Carbon dioxide [periplasm] + proton [cytosol] + hydrogenphosphate [cytosol] + R406 [periplasm] | several | - | - | -
4-Hydroxyalprazolam Glucuronide beta-glucuronidase | 4-Hydroxyalprazolam Glucuronide + Water → 4-Hydroxyalprazolam + D-glucuronate | cytosol | - | 766155.3.1946_56.peg | -
Alpha-Hydroxyalprazolam Glucuronide beta-glucuronidase | Alpha-Hydroxyalprazolam Glucuronide + Water → Alpha-Hydroxyalprazolam + D-glucuronate | cytosol | - | 766155.3.1946_56.peg | -
Desmethylalfentanil Glucuronide (AM14 Glucuronide) beta-glucuronidase | Desmethylalfentanil Glucuronide (AM14 Glucuronide) + Water → Desmethylalfentanil (AM14) + D-glucuronate + proton | cytosol | - | 766155.3.1946_56.peg | -
AM1c-glucuronide (cyclosporine) beta-glucuronidase | AM1c-glucuronide (cyclosporine) + Water → AM1c (cyclosporine) + D-glucuronate | cytosol | - | 766155.3.1946_56.peg | -
N-(4-Hydroxyphenyl)Propanamide Glucuronide (AM5 Glucuronide) beta-glucuronidase | N-(4-Hydroxyphenyl)Propanamide Glucuronide (AM5 Glucuronide) + Water → N-(4-Hydroxyphenyl)Propanamide (AM5) + D-glucuronate + proton | cytosol | - | 766155.3.1946_56.peg | -
Desmethylnoralfentanil Glucuronide (AM6 Glucuronide) beta-glucuronidase | Desmethylnoralfentanil Glucuronide (AM6 Glucuronide) + Water → Desmethylnoralfentanil (AM6) + D-glucuronate + proton | cytosol | - | 766155.3.1946_56.peg | -
Carboxylamiodarone Glucuronide (M19) beta-glucuronidase | Carboxylamiodarone Glucuronide (M19) + Water → Carboxylamiodarone (M12) + D-glucuronate + proton | cytosol | - | 766155.3.1946_56.peg | -
Amiodarone Glucuronide (M16) beta-glucuronidase | Amiodarone Glucuronide (M16) + Water → Amiodarone + D-glucuronate + proton | cytosol | - | 766155.3.1946_56.peg | -
Amantadine M6 Glucuronide beta-glucuronidase | Amantadine M6 Glucuronide + Water → Oxidation Product Of M3 M6 + D-glucuronate | cytosol | - | 766155.3.1946_56.peg | -
4-Aminobenzoylglycine Glucuronide beta-glucuronidase | 4-Aminobenzoylglycine Glucuronide + Water → 4-Aminobenzoylglycine + D-glucuronate | cytosol | - | 766155.3.1946_56.peg | -
atorvastatin-acyl-glucuronide / G2 beta-glucuronidase | atorvastatin-acyl-glucuronide / G2 → atorvastatin-lactone + D-glucuronate | cytosol | - | 766155.3.1946_56.peg | -
atorvastatin-ether-glucuronide -G1 beta-glucuronidase | atorvastatin-ether-glucuronide -G1 + 2 Water → atorvastatin-acid + 2 D-glucuronate | cytosol | - | 766155.3.1946_56.peg | -
atorvastatin-lactone-ether-glucuronide / G3 beta-glucuronidase | atorvastatin-lactone-ether-glucuronide / G3 + Water → atorvastatin-lactone + D-glucuronate | cytosol | - | 766155.3.1946_56.peg | -
Bis-(P-Hydroxy-Phenyl)-Pyridyl-2-Methane Glucuronide beta-glucuronidase | Bis-(P-Hydroxy-Phenyl)-Pyridyl-2-Methane Glucuronide + Water → (Bis-(P-Hydroxyphenyl)-Pyridyl-2-Methane + D-glucuronate + proton | cytosol | - | 766155.3.1946_56.peg | -
BILR M10 beta-glucuronidase | BILR M10 + Water → BILR 355 + D-glucuronate + proton | cytosol | - | 766155.3.1946_56.peg | -
BILR M12 beta-glucuronidase | BILR M12 + Water → BILR M7 + D-glucuronate + proton | cytosol | - | 766155.3.1946_56.peg | -
BILR M15 beta-glucuronidase | BILR M15 + Water → BILR M14 + D-glucuronate + proton | cytosol | - | 766155.3.1946_56.peg | -
BILR M16 beta-glucuronidase | BILR M16 + Water → BILR 355 + D-glucuronate + proton | cytosol | - | 766155.3.1946_56.peg | -
Bosentan Glucuronide beta-glucuronidase | Bosentan Glucuronide + Water → Bosentan + D-glucuronate + proton | cytosol | - | 766155.3.1946_56.peg | -
Benzoic Acid Glucuronide beta-glucuronidase | Benzoic Acid Glucuronide + Water → benzoate + D-glucuronate + proton | cytosol | - | 766155.3.1946_56.peg | -
Chloramphenicol Microbiota nitroreduction, periplasmatic | Chloramphenicol [periplasm] + proton [cytosol] + Nicotinamide adenine dinucleotide phosphate - reduced [cytosol] ⇌ Water [cytosol] + Nicotinamide adenine dinucleotide phosphate [cytosol] + Nitrosochloramphenicol [periplasm] | several | - | - | -
S-carboxy ibuprofen beta-glucuronidase | S-carboxy ibuprofen glucuronide + Water → S-carboxy ibuprofen + D-glucuronate + proton | cytosol | - | 766155.3.1946_56.peg | -
Carbamazepine Glucuronide beta-glucuronidase | Carbamazepine Glucuronide + Water → Carbamazepine + D-glucuronate | cytosol | - | 766155.3.1946_56.peg | -
Cytochrome Cbb3 oxidase (Ubiquinol), periplasmatic | 4 proton [cytosol] + 0.5 O2 [cytosol] + Ubiquinol-8 [cytosol] → Water [cytosol] + 4 proton [periplasm] + Ubiquinone-8 [cytosol] | several | - | - | -
CD6168 Glucuronide beta-glucuronidase | CD6168 Glucuronide + Water → CD6168 + D-glucuronate + 2 proton | cytosol | - | 766155.3.1946_56.peg | -
Chloramphenicol 3-Glucuronide beta-glucuronidase | Chloramphenicol 3-Glucuronide + Water → Chloramphenicol + D-glucuronate | cytosol | - | 766155.3.1946_56.peg | -
Carboxycelecoxib Glucuronide beta-glucuronidase | Carboxycelecoxib Glucuronide + Water → Carboxycelecoxib + D-glucuronate + proton | cytosol | - | 766155.3.1946_56.peg | -
Celecoxib Glucuronide beta-glucuronidase | Celecoxib Glucuronide + Water → Celecoxib + D-glucuronate | cytosol | - | 766155.3.1946_56.peg | -
Clopidogrel Acyl-Beta-D-Glucuronide beta-glucuronidase | Clopidogrel Acyl-Beta-D-Glucuronide + Water → Clopidogrel Carboxylic Acid + D-glucuronate | cytosol | - | 766155.3.1946_56.peg | -
cerivastatin-M1-glucuronide beta-glucuronidase | cerivastatin-M1-glucuronide + Water → cerivastatin-M1 + D-glucuronate | cytosol | - | 766155.3.1946_56.peg | -
cerivastatin-M23-glucuronide beta-glucuronidase | cerivastatin-M23-glucuronide + Water → cerivastatin-M23 + D-glucuronate | cytosol | - | 766155.3.1946_56.peg | -
Clonazepam Microbiota nitroreduction, periplasmatic | Clonazepam [periplasm] + 3 proton [cytosol] + 3 Nicotinamide adenine dinucleotide phosphate - reduced [cytosol] ⇌ 7-Aminoclonazepam [periplasm] + 2 Water [cytosol] + 3 Nicotinamide adenine dinucleotide phosphate [cytosol] | several | - | - | -
Deaminated Amiodarone Glucuronide (M14) beta-glucuronidase | Deaminated Amiodarone Glucuronide (M14) + Water → Deaminated Amiodarone (M5) + D-glucuronate | cytosol | - | 766155.3.1946_56.peg | -
Diclofenac Acyl Glucuronide beta-glucuronidase | Diclofenac Acyl Glucuronide + Water → Diclofenac + D-glucuronate + proton | cytosol | - | 766155.3.1946_56.peg | -
Di-N-Desethylamiodarone Glucuronide Conjugate (DDEA_Glc) beta-glucuronidase | Di-N-Desethylamiodarone Glucuronide Conjugate (DDEA_Glc) + Water → Di-N-Desethylamiodarone (DDEA) + D-glucuronate | cytosol | - | 766155.3.1946_56.peg | -
Desmethylastemozole Glucuronide beta-glucuronidase | Desmethylastemozole Glucuronide + Water → Desmethylastemizole + D-glucuronate | cytosol | - | 766155.3.1946_56.peg | -
Digoxin 16-Glucuronide beta-glucuronidase | Digoxin 16-Glucuronide + Water → Digoxin + D-glucuronate + proton | cytosol | - | 766155.3.1946_56.peg | -
Deleobuvir Glucuronide beta-glucuronidase | Deleobuvir Glucuronide + Water → Deleobuvir + D-glucuronate + 2 proton | cytosol | - | 766155.3.1946_56.peg | -
Donepezil Metabolite M11 beta-glucuronidase | Donepezil Metabolite M11 + Water → 6-O-Desmethyldonepezil + D-glucuronate | cytosol | - | 766155.3.1946_56.peg | -
Donepezil Metabolite M12 beta-glucuronidase | Donepezil Metabolite M12 + Water → 5-O-Desmethyl Donepezil + D-glucuronate | cytosol | - | 766155.3.1946_56.peg | -
Donepezil Metabolite M13 beta-glucuronidase | Donepezil Metabolite M13 + Water → Donepezil Metabolite M9 + D-glucuronate | cytosol | - | 766155.3.1946_56.peg | -
Donepezil Metabolite M14 beta-glucuronidase | Donepezil Metabolite M14 + Water → Donepezil Metabolite M9 + D-glucuronate | cytosol | - | 766155.3.1946_56.peg | -
Etravarine Dihydroxylated Glucuronide beta-glucuronidase | Etravarine Dihydroxylated Glucuronide + Water → Etravarine Dihydroxylated (M4, M5, M6) + D-glucuronate + proton | cytosol | - | 766155.3.1946_56.peg | -
Dihydroxyvoriconazole Glucuronide beta-glucuronidase | Dihydroxyvoriconazole Glucuronide + Water → Dihydroxyvoriconazole + D-glucuronate + proton | cytosol | - | 766155.3.1946_56.peg | -
Dextrorphan O-Glucuronide beta-glucuronidase | Dextrorphan O-Glucuronide + Water → Dextrorphan + D-glucuronate + proton | cytosol | - | 766155.3.1946_56.peg | -
Efavirenz Glucuronide beta-glucuronidase | Efavirenz Glucuronide + Water → Efavirenz + D-glucuronate + proton | cytosol | - | 766155.3.1946_56.peg | -
Eltrombopag Glucuronide (M2) beta-glucuronidase | Eltrombopag Glucuronide (M2) + Water → Eltrombopag + D-glucuronate + proton | cytosol | - | 766155.3.1946_56.peg | -
Eltrombopag M4 (Glucuronide Conjugate) beta-glucuronidase | Eltrombopag M4 (Glucuronide Conjugate) + Water → D-glucuronate + proton + Sb_Y (Intermediate Of M4) | cytosol | - | 766155.3.1946_56.peg | -
Estradiol-17-glucuronide beta-glucuronidase | 17beta-estradiol 3-glucosiduronic acid + Water → Estradiol c + D-glucuronate + proton | cytosol | - | 766155.3.1946_56.peg | -
Estriol-16-glucuronide beta-glucuronidase | 16-Glucuronide-estriol + Water → Estriol c + D-glucuronate + proton | cytosol | - | 766155.3.1946_56.peg | -
Estrone-3-glucuronide beta-glucuronidase | estrone 3-glucosiduronic acid + Water → Estrone cytosol + D-glucuronate + proton | cytosol | - | 766155.3.1946_56.peg | -
Ezetimibe Glucuronide beta-glucuronidase | Ezetimibe Glucuronide + Water → Ezetimibe + D-glucuronate | cytosol | - | 766155.3.1946_56.peg | -
fluvstatin-glucuronide beta-glucuronidase | fluvstatin-glucuronide + Water → fluvastatin + D-glucuronate | cytosol | - | 766155.3.1946_56.peg | -
des-isopropyl-dihydro-fluvastatin-tetranor-glucuronide beta-glucuronidase | des-isopropyl-dihydro-fluvastatin-tetranor-glucuronide + Water → des-isopropyl-dihydro-fluvastatin-tetranor + D-glucuronate | cytosol | - | 766155.3.1946_56.peg | -
Galantamine Glucuronide beta-glucuronidase | Galantamine Glucuronide + Water → D-glucuronate + Galantamine | cytosol | - | 766155.3.1946_56.peg | -
Gemfibrozil 1-O-Beta-Glucuronide beta-glucuronidase | Gemfibrozil 1-O-Beta-Glucuronide + Water → D-glucuronate + Gemfibrozil + proton | cytosol | - | 766155.3.1946_56.peg | -
M3 Glucuronide beta-glucuronidase | M3 Glucuronide + Water → D-glucuronate + Gemfibrozil M3 (Benzoic Acid Metabolite) + proton | cytosol | - | 766155.3.1946_56.peg | -
M2 Glucuronide beta-glucuronidase | M2 Glucuronide + Water → D-glucuronate + Gemfibrozil M2 (Benzyl Alcohol Metabolite) + proton | cytosol | - | 766155.3.1946_56.peg | -
M1 Glucuronide beta-glucuronidase | M1 Glucuronide + Water → D-glucuronate + Gemfibrozil M1 (4-Ring Hydroxylated Metabolite) + proton | cytosol | - | 766155.3.1946_56.peg | -
glucuronide-thiomethyl-acetaminophen conjugate beta-glucuronidase | glucuronide-thiomethyl-acetaminophen conjugate + Water → D-glucuronate + thiomethyl-conjugate-acetaminophen | cytosol | - | 766155.3.1946_56.peg | -
H+/K+ Gastric/Non-Gastric P-ATPase And ABC ATPase, periplasmatic | ATP [cytosol] + Water [cytosol] + potassium [periplasm] → ADP [cytosol] + proton [periplasm] + potassium [cytosol] + hydrogenphosphate [cytosol] | several | 3.6.3.10, 3.6.3.12 | - | -
Hesperetin 3 7-Diglucuronide beta-glucuronidase | Water + Hesperetin 3,7-Diglucuronide → D-glucuronate + Hesperetin 7-O-Glucuronide (Aglycone Of Hesperidin) | cytosol | - | 766155.3.1946_56.peg | -
Hesperetin 7-O-Glucuronide (Aglycone Of Hesperidin) beta-glucuronidase | Water + Hesperetin 7-O-Glucuronide (Aglycone Of Hesperidin) → D-glucuronate + Hesperetin | cytosol | - | 766155.3.1946_56.peg | -
Hesperetin 3 7-Diglucuronide beta-glucuronidase | Water + Hesperetin 3,7-Diglucuronide → D-glucuronate + Hesperetin 3-O-Glucuronide (Aglycone Of Hesperidin) | cytosol | - | 766155.3.1946_56.peg | -
Hesperetin 3-O-Glucuronide (Aglycone Of Hesperidin) beta-glucuronidase | Water + Hesperetin 3-O-Glucuronide (Aglycone Of Hesperidin) → D-glucuronate + Hesperetin | cytosol | - | 766155.3.1946_56.peg | -
Hesperetin 3-O-Glucuronide 7-Sulfate beta-glucuronidase | Water + Hesperetin 3-O-Glucuronide 7-Sulfate → D-glucuronate + proton + Hesperetin 7-O-Sulfate | cytosol | - | 766155.3.1946_56.peg | -
Hesperetin 7-O-Glucuronide 3-Sulfate beta-glucuronidase | Water + Hesperetin 7-O-Glucuronide 3-Sulfate → D-glucuronate + proton + Hesperetin 3-O-Sulfate | cytosol | - | 766155.3.1946_56.peg | -
ibuprofen acyl glucuronide beta-glucuronidase | Water + ibuprofen acyl glucuronide → D-glucuronate + proton + ibuprofen-S | cytosol | - | 766155.3.1946_56.peg | -
Indomethacin Glucuronide beta-glucuronidase | Water + Indomethacin Glucuronide → D-glucuronate + proton + Indomethacin | cytosol | - | 766155.3.1946_56.peg | -
Indanyl Glucuronide M1 beta-glucuronidase | Water + Indanyl Glucuronide M1 → D-glucuronate + proton + Indinavir | cytosol | - | 766155.3.1946_56.peg | -
Isosorbide 5-Mononitrate 2-Beta-D-Glucuronide beta-glucuronidase | Water + Isosorbide 5-Mononitrate 2-Beta-D-Glucuronide → D-glucuronate + Isosorbide 5-Mononitrate | cytosol | - | 766155.3.1946_56.peg | -
Ketoprofen Glucuronide beta-glucuronidase | Water + Ketoprofen Glucuronide → D-glucuronate + proton + Ketoprofen (2-(3-Benzoylphenyl)Propionic Acid) | cytosol | - | 766155.3.1946_56.peg | -
Losartan-N1-glucuronide beta-glucuronidase | Water + Losartan-N1-glucuronide → D-glucuronate + proton + Losartan | cytosol | - | 766155.3.1946_56.peg | -
Losartan-M4 (glucuronide derivative) beta-glucuronidase | Water + Losartan-M4 (glucuronide derivative) → D-glucuronate + proton + Losartan-E3174/ losartan-M6 | cytosol | - | 766155.3.1946_56.peg | -
Losartan-N2-glucuronide / Losartan-M7 beta-glucuronidase | Water + Losartan-N2-glucuronide / Losartan-M7 → D-glucuronate + proton + Losartan | cytosol | - | 766155.3.1946_56.peg | -
Midazolam-glucuronide beta-glucuronidase | Water + Midazolam-Glucuronide → D-glucuronate + proton + Midazolam | cytosol | - | 766155.3.1946_56.peg | -
Midazolam Glucuronide beta-glucuronidase | Water + Midazolam Glucuronide → D-glucuronate + Midazolam | cytosol | - | 766155.3.1946_56.peg | -
Misonidazole Glucuronide beta-glucuronidase | Water + Misonidazole Glucuronide → D-glucuronate + Misonidazole | cytosol | - | 766155.3.1946_56.peg | -
Morphine 3-Glucuronide beta-glucuronidase | Water + Morphine 3-Glucuronide → D-glucuronate + proton + Morphine | cytosol | - | 766155.3.1946_56.peg | -
Morphine 6-Glucuronide beta-glucuronidase | Water + Morphine 6-Glucuronide → D-glucuronate + proton + Morphine | cytosol | - | 766155.3.1946_56.peg | -
Metronidazole Beta-D-Glucuronide beta-glucuronidase | Water + Metronidazole Beta-D-Glucuronide → D-glucuronate + Metronidazole | cytosol | - | 766155.3.1946_56.peg | -
Nisoldipine (M5) Glucuronide beta-glucuronidase | Water + Nisoldipine (M5) Glucuronide → D-glucuronate + proton + Nisoldipine (M5) | cytosol | - | 766155.3.1946_56.peg | -
Norverapamil Glucuronide beta-glucuronidase | Water + proton + Norverapamil Glucuronide → D-glucuronate + Norverapamil | cytosol | - | 766155.3.1946_56.peg | -
beta-glucuronidase reaction product export Norverapamil, periplasmatic | Norverapamil [cytosol] → Norverapamil [periplasm] | several | - | - | -
Nitrazepam Microbiota nitroreduction, periplasmatic | 3 proton [periplasm] + 3 Nicotinamide adenine dinucleotide phosphate - reduced [cytosol] + Nitrazepam, Benzalin, Neozepam [periplasm] ⇌ 7-Amino Nitrozepam [periplasm] + 2 Water [periplasm] + 3 Nicotinamide adenine dinucleotide phosphate [cytosol] | several | - | - | -
N-Hydroxylated Phenacetin Glucuronide beta-glucuronidase | N-Hydroxylated Phenacetin Glucuronide + Water → N-Hydroxylated Phenacetin + D-glucuronate | cytosol | - | 766155.3.1946_56.peg | -
O-Desmethylepigalantamine Glucuronide beta-glucuronidase | Water + O-Desmethylepigalantamine Glucuronide → D-glucuronate + O-Desmethylepigalantamine | cytosol | - | 766155.3.1946_56.peg | -
O-Desmethylgalantamine Glucuronide beta-glucuronidase | Water + O-Desmethylgalantamine Glucuronide → D-glucuronate + O-Desmethylgalantamine | cytosol | - | 766155.3.1946_56.peg | -
Etravarine Monohydroxylated Glucuronide (M7) beta-glucuronidase | Water + Etravarine Monohydroxylated Glucuronide (M7) → D-glucuronate + proton + Etravarine Monohydroxylated (M1, M2, M3) | cytosol | - | 766155.3.1946_56.peg | -
Phenobarbital O-Glucuronide beta-glucuronidase | Water + Phenobarbital O-Glucuronide → D-glucuronate + P-Hydroxyphenobarbital | cytosol | - | 766155.3.1946_56.peg | -
3-(3-Hydroxyphenyl)Propionate Glucuronide beta-glucuronidase | Water + 3-(3-Hydroxyphenyl)Propionate Glucuronide → D-glucuronate + p-hydroxyphenylpropionic acid | cytosol | - | 766155.3.1946_56.peg | -
Phenacetin Glucuronide beta-glucuronidase | Water + Phenacetin Glucuronide → N-Hydroxylated Phenacetin + D-glucuronate | cytosol | - | 766155.3.1946_56.peg | -
Probenecid Acyl Beta-D-Glucuronide beta-glucuronidase | Water + Probenecid Acyl Beta-D-Glucuronide → D-glucuronate + proton + Probenecid | cytosol | - | 766155.3.1946_56.peg | -
Prontosil Glucuronide beta-glucuronidase | Water + Prontosil Glucuronide → D-glucuronate + Prontosil | cytosol | - | 766155.3.1946_56.peg | -
Propranolol Glucuronide beta-glucuronidase | Water + Propranolol Glucuronide → D-glucuronate + Propranolol | cytosol | - | 766155.3.1946_56.peg | -
Paroxetine Mii Glucuronide beta-glucuronidase | Water + Paroxetine Mii Glucuronide → D-glucuronate + proton + Paroxetine Mii | cytosol | - | 766155.3.1946_56.peg | -
Paroxetine Mi Glucuronide beta-glucuronidase | Water + Paroxetine Mi Glucuronide → D-glucuronate + proton + Paroxetine Mi | cytosol | - | 766155.3.1946_56.peg | -
pitavastatin-glucuronide beta-glucuronidase | 2 Water + pitavastatin-glucuronide → 2 D-glucuronate + 2 proton + pitavastatin | cytosol | - | 766155.3.1946_56.peg | -
pravastatin glucuronide beta-glucuronidase | Water + pravastatin glucuronide → D-glucuronate + pravastatin | cytosol | - | 766155.3.1946_56.peg | -
Lactam N-Glucuronide Of R406 beta-glucuronidase | Water + Lactam N-Glucuronide Of R406 → D-glucuronate + proton + R406 | cytosol | - | 766155.3.1946_56.peg | -
Glucuronide R529 beta-glucuronidase | Water + Glucuronide R529 → D-glucuronate + proton + R529 | cytosol | - | 766155.3.1946_56.peg | -
Regorafenib-glucuronide beta-glucuronidase | Water + regorafenib-N-ß-glucuronide → D-glucuronate + proton + Regorafenib | cytosol | - | 766155.3.1946_56.peg | -
Repaglinide Acyl-Beta-D-Glucuronide beta-glucuronidase | Water + Repaglinide Acyl-Beta-D-Glucuronide → D-glucuronate + proton + Repaglinide | cytosol | - | 766155.3.1946_56.peg | -
SKF 104557 Carbamyl Glucuronide beta-glucuronidase | Water + SKF 104557 Carbamyl Glucuronide → Carbon dioxide + D-glucuronate + proton + SKF 104557 (N-Despropyl Ropinirole) | cytosol | - | 766155.3.1946_56.peg | -
SKF 96990 Glucuronide beta-glucuronidase | Water + SKF 96990 Glucuronide → D-glucuronate + SKF 96990 | cytosol | - | 766155.3.1946_56.peg | -
SKF 89124 Glucuronide beta-glucuronidase | Water + SKF 89124 Glucuronide → D-glucuronate + Hydroxy Ropinirole | cytosol | - | 766155.3.1946_56.peg | -
rosuvastatin-glucuronide beta-glucuronidase | 2 Water + rosuvastatin-glucuronide → 2 D-glucuronate + 2 proton + rosuvastatin | cytosol | - | 766155.3.1946_56.peg | -
R-6-Hydroxywarfarin Glucuronate beta-glucuronidase | R-6-Hydroxywarfarin Glucuronate + Water → R-6-Hydroxywarfarin + D-glucuronate + 2 proton | cytosol | - | 766155.3.1946_56.peg | -
R-7-Hydroxy Warfarin Glucuronate beta-glucuronidase | R-7-Hydroxy Warfarin Glucuronate + Water → R-7-Hydroxywarfarin + D-glucuronate + 2 proton | cytosol | - | 766155.3.1946_56.peg | -
R-8-Hydroxywarfarin Glucuronate beta-glucuronidase | R-8-Hydroxywarfarin Glucuronate + Water → R-8-Hydroxywarfarin + D-glucuronate + 2 proton | cytosol | - | 766155.3.1946_56.peg | -
SCH 488128 beta-glucuronidase | Water + SCH 488128 → Ezetimibe + D-glucuronate | cytosol | - | 766155.3.1946_56.peg | -
SCH 57871 Glucuronide beta-glucuronidase | Water + SCH 57871 Glucuronide → D-glucuronate + SCH 57871 | cytosol | - | 766155.3.1946_56.peg | -
Selenate reductase (2-demethylmenaquinone), periplasmatic | 2-Demethylmenaquinol 8 [cytosol] + selenate [periplasm] → 2-Demethylmenaquinone 8 [cytosol] + Water [periplasm] + selenite [periplasm] | several | - | - | -
Selenate reductase (Menaquinol), periplasmatic | Menaquinol 8 [cytosol] + selenate [periplasm] → Water [periplasm] + Menaquinone 8 [cytosol] + selenite [periplasm] | several | - | - | -
Nw 1689 Acyl Glucuronide beta-glucuronidase | Water + Nw 1689 Acyl Glucuronide → D-glucuronate + proton + Nw 1689 (N-Dealkylated Safinamide) | cytosol | - | 766155.3.1946_56.peg | -
Sulfathiazole Glucuronide beta-glucuronidase | Water + Sulfathiazole Glucuronide → D-glucuronate + Sulfathiazole | cytosol | - | 766155.3.1946_56.peg | -
simvastatin-acyl-glucuronide beta-glucuronidase | Water + simvastatin-acyl-glucuronide → D-glucuronate + proton + simvastatin dihydroxy acid form | cytosol | - | 766155.3.1946_56.peg | -
2-Sulfamoylacetylphenol Glucuronide beta-glucuronidase | Water + 2-Sulfamoylacetylphenol Glucuronide → D-glucuronate + proton + 2-Sulfamoylacetylphenol | cytosol | - | 766155.3.1946_56.peg | -
SN38 glucuronide beta-glucuronidase | Water + SN38 glucuronide → D-glucuronate + proton + SN-38 | cytosol | - | 766155.3.1946_56.peg | -
Sulfinpyrazone Glucuronide beta-glucuronidase | Water + Sulfinpyrazone Glucuronide → D-glucuronate + Sulfinpyrazone | cytosol | - | 766155.3.1946_56.peg | -
Sulfinpyrazone Sulfone Glucuronide beta-glucuronidase | Water + Sulfinpyrazone Sulfone Glucuronide → D-glucuronate + Sulfinpyrazone Sulfone | cytosol | - | 766155.3.1946_56.peg | -
Sitagliptin M3 (Ether Glucuronide Conjugate Of A Hydroxylated Derivative) beta-glucuronidase | Water + Sitagliptin M3 (Ether Glucuronide Conjugate Of A Hydroxylated Derivative) → D-glucuronate + Sitagliptin | cytosol | - | 766155.3.1946_56.peg | -
Sitagliptin M4 (N-Carbomyl Glucuronide Conjugate) beta-glucuronidase | Water + proton + Sitagliptin M4 (N-Carbomyl Glucuronide Conjugate) → Carbon dioxide + D-glucuronate + Sitagliptin | cytosol | - | 766155.3.1946_56.peg | -
S-4-Hydroxywarfarin Glucuronate beta-glucuronidase | S-4-Hydroxywarfarin Glucuronate + Water → S-4-Hydroxywarfarin + D-glucuronate + 2 proton | cytosol | - | 766155.3.1946_56.peg | -
S-6-Hydroxywarfarin Glucuronate beta-glucuronidase | S-6-Hydroxywarfarin Glucuronate + Water → S-6-Hydroxywarfarin + D-glucuronate + 2 proton | cytosol | - | 766155.3.1946_56.peg | -
N-(2-Methyl-3-Chlorophenyl)-Anthranilic Acid beta-glucuronidase | Water + N-(2-Methyl-3-Chlorophenyl)-Anthranilic Acid → D-glucuronate + proton + Tolfenamic Acid | cytosol | - | 766155.3.1946_56.peg | -
Troglitazone Glucuronide beta-glucuronidase | Water + Troglitazone Glucuronide → D-glucuronate + Troglitazone | cytosol | - | 766155.3.1946_56.peg | -
NAD(P) transhydrogenase, periplasmatic | 2 proton [periplasm] + Nicotinamide adenine dinucleotide - reduced [cytosol] + Nicotinamide adenine dinucleotide phosphate [cytosol] → 2 proton [cytosol] + Nicotinamide adenine dinucleotide [cytosol] + Nicotinamide adenine dinucleotide phosphate - reduced [cytosol] | several | 1.6.1.1 | - | -
N-(2-Hydroxymethyl-3-Chlorophenyl)-Anthranilic Acid beta-glucuronidase | Water + N-(2-Hydroxymethyl-3-Chlorophenyl)-Anthranilic Acid → D-glucuronate + proton + Tolfenamic Acid 2 | cytosol | - | 766155.3.1946_56.peg | -
N-(2-Hydroxymethyl-3-Chloro-4-Hydroxyphenyl)-Anthranilic Acid beta-glucuronidase | Water + N-(2-Hydroxymethyl-3-Chloro-4-Hydroxyphenyl)-Anthranilic Acid → D-glucuronate + proton + Tolfenamic Acid 2A | cytosol | - | 766155.3.1946_56.peg | -
N-(2-Formyl-3-Chlorophenyl) Anthranilic Acid beta-glucuronidase | Water + N-(2-Formyl-3-Chlorophenyl) Anthranilic Acid → D-glucuronate + proton + Tolfenamic Acid 3 | cytosol | - | 766155.3.1946_56.peg | -
Tolfenamic Acid M4A beta-glucuronidase | Water + Tolfenamic Acid M4A → D-glucuronate + proton + Tolfenamic Acid 1A | cytosol | - | 766155.3.1946_56.peg | -
N-(2-Methyl-3- Chloro-4-Hydroxyphenyl)-Anthranilic Acid beta-glucuronidase | Water + N-(2-Methyl-3- Chloro-4-Hydroxyphenyl)-Anthranilic Acid → D-glucuronate + proton + Tolfenamic Acid 1A | cytosol | - | 766155.3.1946_56.peg | -
Tolfenamic Acid M5A beta-glucuronidase | Water + Tolfenamic Acid M5A → D-glucuronate + Tolfenamic Acid 1B | cytosol | - | 766155.3.1946_56.peg | -
Tolfenamic Acid M5B beta-glucuronidase | Water + Tolfenamic Acid M5B → D-glucuronate + N-(2-Methyl-3-Chloro-5-Hydroxyphenyl)-Anthranilic Acid | cytosol | - | 766155.3.1946_56.peg | -
N-(2-Methyl-3-Chloro-5-Hydroxyphenyl)-Anthranilic Acid beta-glucuronidase | Water + N-(2-Methyl-3-Chloro-5-Hydroxyphenyl)-Anthranilic Acid → D-glucuronate + proton + Tolfenamic Acid 1B | cytosol | - | 766155.3.1946_56.peg | -
N-(2-Carboxy-3-Chlorophenyl)-Anthranilic Acid beta-glucuronidase | Water + N-(2-Carboxy-3-Chlorophenyl)-Anthranilic Acid → D-glucuronate + proton + Tolfenamic Acid 4 | cytosol | - | 766155.3.1946_56.peg | -
N-(2-Methyl-3-Chloro-4-Metoxyphenyl)-Anthranilic Acid beta-glucuronidase | Water + N-(2-Methyl-3-Chloro-4-Metoxyphenyl)-Anthranilic Acid → D-glucuronate + proton + Tolfenamic Acid 1X | cytosol | - | 766155.3.1946_56.peg | -
Telmisartan Glucuronide beta-glucuronidase | Water + Telmisartan Glucuronide → D-glucuronate + proton + Telmisartan | cytosol | - | 766155.3.1946_56.peg | -
Tolcapone N-Acetyl Amino Glucuronide beta-glucuronidase | Water + Tolcapone N-Acetyl Amino Glucuronide → D-glucuronate + Tolcapone N-Acetyl Amino Metabolite | cytosol | - | 766155.3.1946_56.peg | -
Tolcapone Amine Glucuronide beta-glucuronidase | Water + Tolcapone Amine Glucuronide → D-glucuronate + Tolcapone Amine Derivative | cytosol | - | 766155.3.1946_56.peg | -
Tolcapone 3-Beta-D-Glucuronide beta-glucuronidase | Water + Tolcapone 3-Beta-D-Glucuronide → D-glucuronate + Tolcapone | cytosol | - | 766155.3.1946_56.peg | -
Tempol 1-O-Glucuronide And 4-O-Glucoside beta-glucuronidase | Water + Tempol 1-O-Glucuronide And 4-O-Glucoside → D-glucuronate + proton + Tempol 4-O-Glucoside | cytosol | - | 766155.3.1946_56.peg | -
Tempol 4-O-Glucuronide beta-glucuronidase | Water + Tempol 4-O-Glucuronide → D-glucuronate + proton + Tempol Hydroxylamine | cytosol | - | 766155.3.1946_56.peg | -
thiomethyl-sulphoxide-acetaminophen-glucuronide beta-glucuronidase | Water + thiomethyl-sulphoxide-acetaminophen-glucuronide → D-glucuronate + thiomethyl-sulphoxide-conjugate-acetaminophen | cytosol | - | 766155.3.1946_56.peg | -
Eltrombopag M3 (Glucuronide Conjugate) beta-glucuronidase | 2 S-Adenosyl-L-homocysteine + Eltrombopag M3 (Glucuronide Conjugate) + 4 proton + 2 Nicotinamide adenine dinucleotide - reduced → 2 S-Adenosyl-L-methionine + D-glucuronate + 2 Nicotinamide adenine dinucleotide + Sb-611855 (Intermediate Of M3) | cytosol | - | 766155.3.1946_56.peg | -
glucuronide-conjugate of 3-methoxy-acetaminophen beta-glucuronidase | S-Adenosyl-L-methionine + glucuronide-conjugate of 3-methoxy-acetaminophen + Water → 3-methoxy-acetaminophen + S-Adenosyl-L-homocysteine + D-glucuronate + proton | cytosol | - | 766155.3.1946_56.peg | -

Subsystem: Drug metabolism